Organism: Homo sapiens
Category: Metabolite Pathway / Metabolic

Description
A triglyceride (TG, triacylglycerol, TAG, or triacylglyceride) is an ester derived from glycerol and three fatty acids. Triglycerides are the main constituents of body fat in humans and other animals, as well as vegetable fat. They are also present in the blood to enable the bidirectional transference of adipose fat and blood glucose from the liver, and are a major component of human skin oils. (Wikipedia) De novo biosynthesis of triglycerides is also known as the phosphatidic acid pathway, and it is mainly associated with the liver and adipose tissue. All membrane-localized enzymes are coloured dark green in the image. First, dihydroxyacetone phosphate (or glycerone phosphate) from glycolysis is used by the cytosolic enzyme glycerol-3-phosphate dehydrogenase [NAD(+)] to synthesize sn-glycerol 3-phosphate. Second, the mitochondrial outer membrane enzyme glycerol-3-phosphate acyltransferase esterifies an acyl-group to the sn-1 position of sn-glycerol 3-phosphate to form 1-acyl-sn-glycerol 3-phosphate (lysophosphatidic acid or LPA). The next three steps are localized to the endoplasmic reticulum membrane. The enzyme 1-acyl-sn-glycerol-3-phosphate acyltransferase converts LPA into phosphatidic acid (1,2-diacyl-sn-glycerol 3-phosphate) by esterifying an acyl-group to the sn-2 position of the glycerol backbone. Next, magnesium-dependent phosphatidate phosphatase catalyzes the conversion of phosphatidic acid into diacylglycerol. Last, the enzyme diacylglycerol O-acyltransferase synthesizes triacylglycerol from diacylglycerol and a fatty acyl-CoA.

Steps
1. NADH + Dihydroxyacetone phosphate + Hydrogen Ion => NAD + Glycerol 3-phosphate; catalyst: Glycerol-3-phosphate dehydrogenase [NAD(+)], cytoplasmic (GPD1)
2. Linoleoyl-CoA + Glycerol 3-phosphate => Coenzyme A + LPA(18:2(9Z,12Z)/0:0); catalyst: Glycerol-3-phosphate acyltransferase 1, mitochondrial (GPAM)
3. Oleoyl-CoA + LPA(18:2(9Z,12Z)/0:0) => Coenzyme A + PA(18:2(9Z,12Z)/18:1(9Z)); catalyst: 1-acyl-sn-glycerol-3-phosphate acyltransferase alpha (AGPAT1)
4. Water + PA(18:2(9Z,12Z)/18:1(9Z)) => DG(18:2(9Z,12Z)/18:1(9Z)/0:0) + Phosphate; catalyst: Phosphatidate phosphatase LPIN1 (LPIN1)
5. DG(18:2(9Z,12Z)/18:1(9Z)/0:0) + Stearidonoyl-CoA => Coenzyme A + TG(18:2(9Z,12Z)/18:1(9Z)/18:4(6Z,9Z,12Z,15Z)); catalyst: Diacylglycerol O-acyltransferase 1 (DGAT1)

Linked pathways
Glycolysis via Dihydroxyacetone phosphate

Proteins
Glycerol-3-phosphate acyltransferase 1, mitochondrial (GPAM, Q9HCL2); Glycerol-3-phosphate dehydrogenase [NAD(+)], cytoplasmic (GPD1, P21695); 1-acyl-sn-glycerol-3-phosphate acyltransferase alpha (AGPAT1, Q99943); Diacylglycerol O-acyltransferase 1 (DGAT1, O75907); Phosphatidate phosphatase LPIN1 (LPIN1, Q14693)

Metabolites
Coenzyme A; DG(18:2(9Z,12Z)/18:1(9Z)/0:0); Dihydroxyacetone phosphate; Glycerol 3-phosphate; Hydrogen Ion; LPA(18:2(9Z,12Z)/0:0); Linoleoyl-CoA; NAD; NADH; Oleoyl-CoA; PA(18:2(9Z,12Z)/18:1(9Z)); Phosphate; Stearidonoyl-CoA; TG(18:2(9Z,12Z)/18:1(9Z)/18:4(6Z,9Z,12Z,15Z)); Water

References
PMID 18238778, PMID 21873652, PMID 16214399, PMID 8944226, PMID 24549054, PMID 7772607, PMID 14702039, PMID 17974005

Pathway: De Novo Triacylglycerol Biosynthesis TG(18:2(9Z,12Z)/18:1(9Z)/18:4(6Z,9Z,12Z,15Z)) (SMP0024240, PW025115)